Glycerolipid metabolism - Corynebacterium diphtheriae 31A
KEGG pathway cdz00561
Organism: Corynebacterium diphtheriae 31A (Prokaryotes > Bacteria > Actinomycetota > Corynebacterium)
Projected from a reference pathway through KEGG orthologs, so not all of it need apply to this organism.
Class: Metabolism > Lipid metabolism

Acylglycerol degradation (module M00098, partly present):
1) Triacylglycerol => 1,2-Diacyl-sn-glycerol. Triacylglycerol + H2O <=> 1,2-Diacyl-sn-glycerol + Fatty acid (R02250, EC 3.1.1.3). Catalysed by triacylglycerol lipase: CD31A_0125.
2) 1,2-Diacyl-sn-glycerol => 1-Acylglycerol. 1,2-Diacyl-sn-glycerol + H2O <=> 1-Acylglycerol + Fatty acid (R02687, EC 3.1.1.3). Catalysed by triacylglycerol lipase: CD31A_0125.
3) 1-Acylglycerol => Glycerol. Reaction R01351. No gene is listed for this step.

Further reactions:
  1-Acyl-sn-glycerol 3-phosphate => Phosphatidate. Phosphatidate + CoA <=> 1-Acyl-sn-glycerol 3-phosphate + Acyl-CoA (R02241, EC 2.3.1.51). Catalysed by 1-acyl-sn-glycerol-3-phosphate acyltransferase: plsC (CD31A_1633).
  1,2-Diacyl-sn-glycerol => Triacylglycerol. Triacylglycerol + CoA <=> 1,2-Diacyl-sn-glycerol + Acyl-CoA (R02251, EC 2.3.1.20). Catalysed by diacylglycerol O-acyltransferase / trehalose O-mycolyltransferase / mycolyltransferase Ag85: cmtB (CD31A_2214).
  sn-Glycerol 3-phosphate => Glycerol. sn-Glycerol 3-phosphate + H2O <=> Glycerol + Orthophosphate (R00841, EC 3.1.3.21). Catalysed by glycerol-1-phosphatase: CD31A_1190.
  Glycerol => sn-Glycerol 3-phosphate. ATP + Glycerol <=> ADP + sn-Glycerol 3-phosphate (R00847, EC 2.7.1.30). Catalysed by glycerol kinase: glpK (CD31A_2261).
  Glycerone => Glycerone phosphate. Phosphoenolpyruvate + Glycerone <=> Pyruvate + Glycerone phosphate (R01012, EC 2.7.1.121). Catalysed by phosphoenolpyruvate---glycerone phosphotransferase subunit DhaK: CD31A_2356; phosphoenolpyruvate---glycerone phosphotransferase subunit DhaL: CD31A_2357; phosphoenolpyruvate---glycerone phosphotransferase subunit DhaM: CD31A_2358.
  D-Glycerate => 2-Phospho-D-glycerate. D-Glycerate + ATP <=> 2-Phospho-D-glycerate + ADP (R08572, EC 2.7.1.165). Catalysed by glycerate 2-kinase: CD31A_1564.
